Lysine biosynthesis in an organism or community that the file does not name
Subsystem of Thioalkalivibrio_SEED_model (Leosair/MetNet), a genome-scale metabolic model of an organism or community that the file does not name. It holds 8 reactions and 5 genes.
The model file names no subsystems; reactions are grouped by the subsystem or pathway that their identifiers have in BiGG, VMH, KEGG or MetaCyc, so a group may be only a fragment of its pathway.

reaction | equation | compartment | EC | gene rule | PMID
rxn03012 | L-2-Amino-6-oxopimelate → H2O + H+ + tetrahydrodipicolinate | cytosol_0 | 3.5.99.- | unknown gene | -
N6 L 1 3 Dicarboxypropyl L lysine NAD plus oxidoreductase L lysine forming | H2O + NAD + Saccharopine ⇌ NADH + 2-Oxoglutarate + L-Lysine + H+ | cytosol_0 | 1.5.1.7 | fig.6666666.1085916.peg.751 | -
meso 2 6 diaminoheptanedioate carboxy lyase L lysine forming | H+ + meso-2,6-Diaminopimelate ⇌ CO2 + L-Lysine | cytosol_0 | 4.1.1.20 | fig.6666666.1085916.peg.2019 | -
Succinyl CoA 2 3 4 5 tetrahydropyridine 2 6 dicarboxylate N succinyltransferase | CoA + N-Succinyl-L-2-amino-6-oxopimelate → H2O + Succinyl-CoA + tetrahydrodipicolinate | cytosol_0 | 2.3.1.117 | fig.6666666.1085916.peg.2494 or fig.6666666.1085916.peg.2494 | -
N-Succinyl-LL-2,6-diaminoheptanedioate amidohydrolase | H2O + N-Succinyl-L-2,6-diaminopimelate ⇌ Succinate + LL-2,6-Diaminopimelate | cytosol_0 | 3.5.1.18 | fig.6666666.1085916.peg.2242 | -
LL-2,6-Diaminoheptanedioate 2-epimerase | LL-2,6-Diaminopimelate ⇌ meso-2,6-Diaminopimelate | cytosol_0 | 5.1.1.7 | fig.6666666.1085916.peg.2018 | -
UDP N acetylmuramoyl L alanyl D glutamate L meso 2 6 diaminoheptanedioate gamma ligase ADP forming | meso-2,6-Diaminopimelate + ATP + UDP-N-acetylmuramoyl-L-alanyl-D-glutamate → Phosphate + UDP-N-acetylmuramoyl-L-alanyl-D-gamma-glutamyl-meso-2-6-diaminopimelate + ADP + H+ | cytosol_0 | 6.3.2.13 | unknown gene | -
UDP N acetylmuramoyl L alanyl D glutamyl meso 2 6 diaminoheptanedioate D alanyl D alanine ligaseADP forming | UDP-N-acetylmuramoyl-L-alanyl-D-gamma-glutamyl-meso-2-6-diaminopimelate + ATP + Ala-Ala → Phosphate + H+ + ADP + UDP-N-acetylmuramoyl-L-alanyl-D-glutamyl-6-carboxy-L-lysyl-D-alanyl- D-alanine | cytosol_0 | 6.3.2.10, 6.3.2.15 | unknown gene | -

Genes: fig.6666666.1085916.peg.2018, fig.6666666.1085916.peg.2019, fig.6666666.1085916.peg.751, fig.6666666.1085916.peg.2494, fig.6666666.1085916.peg.2242